Pathway: RNA degradation - Chryseobacterium sp. KCF3-3
KEGG pathway chrk03018
Organism: Chryseobacterium sp. KCF3-3 (Prokaryotes > Bacteria > Bacteroidota > Chryseobacterium)
The steps and any description are KEGG's general ones. This genome's genes are matched to them by orthology.
Only part of this genome's gene assignments is listed here.
Class: Genetic Information Processing > Folding, sorting and degradation

The correct processing, quality control and turnover of cellular RNA molecules are critical to many aspects in the expression of genetic information. In eukaryotes, two major pathways of mRNA decay exist and both pathways are initiated by poly(A) shortening of the mRNA. In the 5' to 3' pathway, this is followed by decapping which then permits the 5' to 3' exonucleolytic degradation of transcripts. In the 3' to 5' pathway, the exosome, a large multisubunit complex, plays a key role. The exosome exists in archaeal cells, too. In bacteria, endoribonuclease E, a key enzyme involved in RNA decay and processing, organizes a protein complex called degradosome. RNase E or R interacts with the phosphate-dependent exoribonuclease polynucleotide phosphorylase, DEAD-box helicases, and additional factors in the RNA-degrading complex.

Genes:
pfkA (KCF3NO3_08110): 6-phosphofructokinase 1 [K00850; EC 2.7.1.11]
ppk1 (KCF3NO3_04470): polyphosphate kinase [K00937; EC 2.7.4.1]
eno (KCF3NO3_20910): enolase 1/2/3 [K01689; EC 4.2.1.11]
rho (KCF3NO3_18770): transcription termination factor Rho [K03628]
KCF3NO3_07220: ATP-dependent DNA helicase RecQ [K03654; EC 5.6.2.4]
dnaK (KCF3NO3_04400): molecular chaperone DnaK [K04043]
groL (KCF3NO3_08780): chaperonin GroEL [K04077; EC 5.6.1.7]
KCF3NO3_47690: hypothetical protein [K11927; EC 5.6.2.7]
rnr (KCF3NO3_15770): ribonuclease R [K12573; EC 3.1.13.1]
rny (KCF3NO3_30970): ribonucrease Y [K18682; EC 3.1.-.-]
ppk2 (KCF3NO3_34290): polyphosphate kinase 2 [K22468; EC 2.7.4.34]
